One subsystem of Path2Models BMID000000141989, a genome-scale metabolic model of Methanosarcina acetivorans (strain ATCC 35395 / DSM 2834 / JCM 12185 / C2A): 15 reactions and 31 genes.
The model assigns no subsystems; reactions are grouped by the KEGG pathway of their KEGG reaction, so a group may be only a fragment of its pathway. Arrows are two-way because the pipeline did not curate directions.

1. D-fructose-1,6-bisphosphate D-glyceraldehyde-3-phosphate-lyase (glycerone-phosphate-forming), EC 4.1.2.13
   D-fructofuranose 1,6-bisphosphate(4-) <=> D-glyceraldehyde 3-phosphate + glycerone phosphate  (intracellular)
   Genes: MA_RS02300 [MA0439] or MA_RS13900 [MA2666] or MA_RS20300 [MA3889] or MA_RS23960 [MA4591] or MetaCyc_GI2O_2691_MONOMER or MetaCyc_GI2O_3937_MONOMER or MetaCyc_GI2O_443_MONOMER or MetaCyc_GI2O_4651_MONOMER
   KEGG R01068, R01070

2. D-glyceraldehyde 3-phosphate:NADP+ oxidoreductase, EC 1.2.1.9
   H2O + NADP(+) + D-glyceraldehyde 3-phosphate <=> 2 H(+) + 3-phospho-D-glycerate + NADPH  (intracellular)
   Genes: MA_RS08900 [MA1714] or MA_RS15525 [MA2962] or MA_RS20810 [MA3989]
   KEGG R01058

3. D-Fructose-1,6-bisphosphate 1-phosphohydrolase, EC 3.1.3.11
   H2O + D-fructofuranose 1,6-bisphosphate(4-) <=> beta-D-fructofuranose 6-phosphate(2-) + phosphate  (intracellular)
   Genes: glpX [MA1152] or MA_RS18600 [MA3562] or pfkC [MA3563] or MetaCyc_GI2O_3386_MONOMER or MetaCyc_GI2O_1164_MONOMER
   KEGG R00762, R04780

4. alpha-D-Glucose 6-phosphate ketol-isomerase, EC 5.3.1.9
   beta-D-fructofuranose 6-phosphate(2-) <=> alpha-D-glucose 6-phosphate(2-)  (intracellular)
   Genes: MA_RS04275 [MA0821]
   KEGG R02740

5. alpha-D-Glucose 6-phosphate ketol-isomerase, EC 5.1.3.15, 5.3.1.9
   alpha-D-glucose 6-phosphate(2-) <=> beta-D-glucose 6-phosphate(2-)  (intracellular)
   Genes: MA_RS04275 [MA0821]
   KEGG R02739

6. ADP:D-fructose-6-phosphate 1-phosphotransferase, EC 2.7.1.146
   H(+) + AMP + D-fructofuranose 1,6-bisphosphate(4-) <=> ADP + beta-D-fructofuranose 6-phosphate(2-)  (intracellular)
   Genes: MA_RS18600 [MA3562] or pfkC [MA3563] or glpX [MA1152] or MetaCyc_GI2O_3605_MONOMER or MetaCyc_GI2O_3606_MONOMER
   KEGG R05805, R09084

7. D-arabino-hex-3-ulose-6-phosphate isomerase, EC 5.3.1.27
   beta-D-fructofuranose 6-phosphate(2-) <=> D-arabino-hex-3-ulose 6-phosphate(2-)  (intracellular)
   Genes: hxlB [MA1384] or hxlA [MA4504] or MetaCyc_GI2O_1397_MONOMER
   KEGG R05339, R09780

8. D-arabino-hex-3-ulose-6-phosphate formaldehyde-lyase (D-ribulose-5-phosphate-forming), EC 4.1.2.-, 4.1.2.43
   D-ribulose 5-phosphate(2-) + formaldehyde <=> D-arabino-hex-3-ulose 6-phosphate(2-)  (intracellular)
   Genes: hxlA [MA4504] or MA_RS24045 [MA4608] or MetaCyc_GI2O_4562_MONOMER or MetaCyc_GI2O_4668_MONOMER
   KEGG R05338

9. ATP:D-fructose-6-phosphate 1-phosphotransferase, EC 2.7.1.11
   H(+) + D-fructofuranose 1,6-bisphosphate(4-) + ADP <=> ATP + beta-D-fructofuranose 6-phosphate(2-)  (intracellular)
   Genes: glpX [MA1152] or MA_RS18600 [MA3562] or pfkC [MA3563]
   KEGG R00756, R04779

10. R02750, EC 2.7.1.15
   H(+) + 2-deoxy-D-ribofuranose 5-phosphate(2-) + ADP <=> ATP + Deoxyribose  (intracellular)
   Genes: MA_RS07130 [MA1373]
   KEGG R02750

11. ATP:D-ribose-5-phosphate diphosphotransferase, EC 2.7.6.1
   H(+) + AMP + 5-phosphoribosyl diphosphate <=> ATP + D-ribose 5-phosphate  (intracellular)
   Genes: MA_RS06075 [MA1167] or MetaCyc_GI2O_1179_MONOMER
   KEGG R01049

12. ATP:D-ribose 5-phosphotransferase, EC 2.7.1.15
   H(+) + ADP + D-ribose 5-phosphate <=> ATP + beta-D-ribose  (intracellular)
   Genes: MA_RS07130 [MA1373]
   KEGG R01051

13. D-ribose-5-phosphate aldose-ketose-isomerase, EC 5.3.1.20, 5.3.1.6
   D-ribulose 5-phosphate(2-) <=> D-ribose 5-phosphate  (intracellular)
   Genes: rpiA [MA1683] or MetaCyc_GI2O_1700_MONOMER
   KEGG R01056

14. D-Ribose 1,5-phosphomutase, EC 5.4.2.2, 5.4.2.7
   alpha-D-ribose 1-phosphate(2-) <=> D-ribose 5-phosphate  (intracellular)
   Genes: glmM [MA0241] or glmM [MA2665]
   KEGG R01057

15. glyceraldehyde ferredoxin oxidoreductase, EC 1.2.7.5
   H(+) + reduced ferredoxin + D-glycerate <=> oxidized ferredoxin + H2O + D-glyceraldehyde  (intracellular)
   Genes: MA_RS08900 [MA1714] or MA_RS15525 [MA2962] or MA_RS20810 [MA3989]
   KEGG R08571

Genes: MA_RS02300, MA_RS13900, MA_RS20300, MA_RS23960, MetaCyc_GI2O_2691_MONOMER, MetaCyc_GI2O_3937_MONOMER, MetaCyc_GI2O_443_MONOMER, MetaCyc_GI2O_4651_MONOMER, glpX, MA_RS18600, pfkC, MetaCyc_GI2O_3386_MONOMER, MetaCyc_GI2O_1164_MONOMER, MA_RS04275, MetaCyc_GI2O_3605_MONOMER, MetaCyc_GI2O_3606_MONOMER, MA_RS07130, MA_RS06075, MetaCyc_GI2O_1179_MONOMER, rpiA, MetaCyc_GI2O_1700_MONOMER, glmM, MA_RS08900, MA_RS15525, MA_RS20810, hxlA, MA_RS24045, MetaCyc_GI2O_4562_MONOMER, MetaCyc_GI2O_4668_MONOMER, hxlB, MetaCyc_GI2O_1397_MONOMER

Subsystem: Pentose phosphate pathway